One subsystem of pair3_60-190REF (csiro/PLUM), a genome-scale metabolic model of Pseudomonas aeruginosa PAO1: 3 reactions.
The model file names no subsystems; reactions are grouped by the subsystem or pathway that their identifiers have in BiGG, VMH, KEGG or MetaCyc, so a group may be only a fragment of its pathway.

- 2 Ferricytochrome b5 + O2 + Phosphatidylcholine(16:0/18:2(9Z,12Z)) + 2 NADH → 2 Ferrocytochrome b5 + Phosphatidylcholine(16:0/18:3(9Z,12Z,15Z)) + 2 H2O + 2 NAD+ in the cytosol. Omega-3 desaturase (16:0/18:3(9Z,12Z,15Z))(PC sn-2), no gene assigned.
- Phosphatidylcholine(18:1(9Z)/18:2(9Z,12Z)) + 2 Ferricytochrome b5 + 2 NADH + O2 → Phosphatidylcholine(18:1(9Z)/18:3(6Z,9Z,12Z)) + 2 Ferrocytochrome b5 + 2 H2O + 2 NAD+ in the cytosol. Delta-6 desaturase (18:1(9Z)/18:3(6Z,9Z,12Z))(PC sn-2), no gene assigned.
- Phosphatidylcholine(14:0/18:3(6Z,9Z,12Z)) + 2 Ferricytochrome b5 + 2 NADH + O2 → Phosphatidylcholine(14:0/18:4(6Z,9Z,12Z,15Z)) + 2 Ferrocytochrome b5 + 2 H2O + 2 NAD+ in the cytosol. Omega-3 desaturase (14:0/18:4(6Z,9Z,12Z,15Z))(PC sn-2), no gene assigned.

Subsystem: Fatty acid biosynthesis: Long chain omega-3 synthesis